AGORA2 Acinetobacter baumannii ACICU: Purine synthesis
Organism: Acinetobacter baumannii ACICU
12 reactions and 12 genes.

1. adenylsuccinate lyase, EC 4.3.2.2
   N6-(1,2-Dicarboxyethyl)-AMP <-> AMP + Fumarate  (cytosol)
   Genes: ACICU_RS13235

2. adenylosuccinate lyase, EC 4.3.2.2
   (S)-2-[5-Amino-1-(5-phospho-D-ribosyl)imidazole-4-carboxamido]succinate <-> 5-Amino-1-(5-Phospho-D-ribosyl)imidazole-4-carboxamide + Fumarate  (cytosol)
   Genes: ACICU_RS13235

3. Phosphoribosylaminoimidazolecarboxamide Formyltransferase, EC 2.1.2.3
   10-Formyltetrahydrofolate + 5-Amino-1-(5-Phospho-D-ribosyl)imidazole-4-carboxamide <-> 5-Formamido-1-(5-phospho-D-ribosyl)imidazole-4-carboxamide + 5,6,7,8-Tetrahydrofolate  (cytosol)
   Genes: 405416.6.2441_12.peg

4. IMP Cyclohydrolase, EC 2.1.2.3, 3.5.4.10
   H2O + IMP <-> 5-Formamido-1-(5-phospho-D-ribosyl)imidazole-4-carboxamide  (cytosol)
   Genes: 405416.6.2441_12.peg

5. Glutamine Phosphoribosyldiphosphate Amidotransferase, EC 2.4.2.14
   L-glutamine + H2O + 5-Phospho-alpha-D-ribose 1-diphosphate -> L-glutamate + Diphosphate + 5-Phospho-beta-D-ribosylamine  (cytosol)
   Genes: 405416.6.2502.peg or 405416.6.2503.peg

6. phosphoribosylglycinamide synthetase, EC 6.3.4.13
   ATP + Glycine + 5-Phospho-beta-D-ribosylamine -> ADP + N1-(5-Phospho-D-ribosyl)glycinamide + H+ + phosphate  (cytosol)
   Genes: 405416.6.2442.peg

7. phosphoribosylglycinamide formyltransferase, irreversible, EC 2.1.2.2
   10-Formyltetrahydrofolate + N1-(5-Phospho-D-ribosyl)glycinamide -> N2-Formyl-N1-(5-phospho-D-ribosyl)glycinamide + H+ + 5,6,7,8-Tetrahydrofolate  (cytosol)
   Genes: 405416.6.1587_4.peg or 405416.6.2883_3.peg

8. Phosphoribosylformylglycinamidine Synthase, EC 6.3.5.3
   ATP + N2-Formyl-N1-(5-phospho-D-ribosyl)glycinamide + L-glutamine + H2O -> ADP + 2-(Formamido)-N1-(5-phospho-D-ribosyl)acetamidine + L-glutamate + H+ + phosphate  (cytosol)
   Genes: 405416.6.2860_5_6.peg or 405416.6.2860_5_6.peg

9. phosphoribosylaminoimidazole synthase, EC 6.3.3.1
   ATP + 2-(Formamido)-N1-(5-phospho-D-ribosyl)acetamidine -> ADP + 5-amino-1-(5-phospho-D-ribosyl)imidazole + 2 H+ + phosphate  (cytosol)
   Genes: 405416.6.2882_8.peg

10. Phosphoribosylaminoimidazole carboxylase, EC 4.1.1.21
   5-amino-1-(5-phospho-D-ribosyl)imidazole + ATP + Bicarbonate -> 5-amino-1-(5-phospho-D-ribosyl)imidazole-4-carboxylate + ADP + H+ + phosphate  (cytosol)
   Genes: 405416.6.124_15.peg

11. phosphoribosylaminoimidazolesuccinocarboxamide synthase, EC 6.3.2.6
   5-amino-1-(5-phospho-D-ribosyl)imidazole-4-carboxylate + L-aspartate + ATP -> (S)-2-[5-Amino-1-(5-phospho-D-ribosyl)imidazole-4-carboxamido]succinate + ADP + H+ + phosphate  (cytosol)
   Genes: 405416.6.3642_10.peg

12. GAR transformylase-T, EC 2.1.2.-
   ATP + Formate + N1-(5-Phospho-D-ribosyl)glycinamide -> ADP + N2-Formyl-N1-(5-phospho-D-ribosyl)glycinamide + H+ + phosphate  (cytosol)
   Genes: ACICU_RS07655